L-glutamine biosynthesis III in Klebsiella variicola
Subsystem of Klebsiella_variicola_Metacyc (JunGeng/Microbiota-D3), a genome-scale metabolic model of Klebsiella variicola. It holds 5 reactions and 6 genes.

1. glutamine synthetase;L-glutamine synthetase;cytosolic glutamine synthetase, EC 6.3.1.2
   ammonium + ATP + L-glutamate → ADP + L-glutamine + H+ + phosphate  (system)
   Genes: WP_004203622.1

2. phosphoenolpyruvate carboxylase, EC 4.1.1.31
   hydrogencarbonate + phosphoenolpyruvate → oxaloacetate + phosphate  (system)
   Genes: WP_008807858.1

3. citrate synthase, EC 2.3.3.16, 2.3.3.1
   acetyl-CoA + oxaloacetate + H2O → citrate + CoA + H+  (system)
   Genes: WP_008805683.1 or WP_012542569.1

4. citrate hydro-lyase;citrate dehydratase;citrate hydro-lyase (cis-aconitate-forming);aconitase;aconitate hydratase;Cytoplasmic aconitate hydratase
   citrate ⇌ cis-aconitate + H2O  (system)
   Genes: WP_022065863.1 or WP_071891597.1

5. D-threo-isocitrate hydro-lyase (cis-aconitate-forming);aconitate hydratase;aconitase
   cis-aconitate + H2O ⇌ D-threo-isocitrate  (system)
   Genes: WP_022065863.1

Genes: WP_004203622.1, WP_008805683.1, WP_012542569.1, WP_022065863.1, WP_071891597.1, WP_008807858.1